filtered-Reactions.tbl (DriesClose/Validation-PaRMMoSaHN): D-glucarate degradation I
Organism: an organism or community that the file does not name
3 reactions and 2 genes.

1. (R)-Glycerate:NAD+ oxidoreductase (rxn01280_c0), EC 1.1.1.60
   H+ + Tartronate semialdehyde + NADH → NAD + Glycerate  (cytosol)
   Genes: MAHDIM_12565

2. ATP:(R)-glycerate 2-phosphotransferase (rxn08647_c0), EC 2.7.1.31
   ATP + Glycerate → H+ + ADP + 2-Phospho-D-glycerate  (cytosol)
   Genes: MAHDIM_05030

3. (R)-Glycerate:NADP+ oxidoreductase (rxn01281_c0), EC 1.1.1.60
   H+ + Tartronate semialdehyde + NADPH → NADP + Glycerate  (cytosol)
   Genes: MAHDIM_12565